Membrane Lipid Metabolism in an organism or community that the file does not name
Subsystem of 17485 (SBRG/Pseudomonas_putida_GEMs), a genome-scale metabolic model of an organism or community that the file does not name. It holds 39 reactions and 28 genes.
The model file names no subsystems; reactions are grouped by the subsystem or pathway that their identifiers have in BiGG, VMH, KEGG or MetaCyc, so a group may be only a fragment of its pathway.

- Butanoyl-CoA + Flavin adenine dinucleotide oxidized ⇌ Crotonoyl-CoA + Flavin adenine dinucleotide reduced in the cytosol. acyl CoA dehydrogenase butanoyl CoA (EC 1.3.99.2), encoded by PP_1893 or PP_2216.
- (S)-3-Hydroxybutanoyl-CoA ⇌ Crotonoyl-CoA + H2O in the cytosol. 3 hydroxyacyl CoA dehydratase 3 hydroxybutanoyl CoA (EC 4.2.1.17), encoded by PP_2217 or PP_2136.
- Flavin adenine dinucleotide oxidized + Hexanoyl-CoA (n-C6:0CoA) ⇌ Flavin adenine dinucleotide reduced + Trans-Hex-2-enoyl-CoA in the cytosol. acyl CoA dehydrogenase hexanoyl CoA (EC 1.3.99.3), encoded by PP_2216 or PP_1893.
- (S)-3-Hydroxyhexanoyl-CoA ⇌ H2O + Trans-Hex-2-enoyl-CoA in the cytosol. 3 hydroxyacyl CoA dehydratase 3 hydroxyhexanoyl CoA (EC 4.2.1.17), encoded by PP_2217 or PP_2136. MetaNetX MNXR97887.
- Flavin adenine dinucleotide oxidized + Octanoyl-CoA (n-C8:0CoA) ⇌ Flavin adenine dinucleotide reduced + Trans-Oct-2-enoyl-CoA in the cytosol. acyl CoA dehydrogenase octanoyl CoA (EC 1.3.99.3), encoded by PP_1893.
- (S)-3-Hydroxyoctanoyl-CoA ⇌ H2O + Trans-Oct-2-enoyl-CoA in the cytosol. 3 hydroxyacyl CoA dehydratase 3 hydroxyoctanoyl CoA (EC 4.2.1.17), encoded by PP_2136 or PP_2217.
- Decanoyl-CoA (n-C10:0CoA) + Flavin adenine dinucleotide oxidized ⇌ Trans-Dec-2-enoyl-CoA + Flavin adenine dinucleotide reduced in the cytosol. acyl CoA dehydrogenase decanoyl CoA (EC 1.3.99.3), encoded by PP_1893.
- (S)-3-Hydroxydecanoyl-CoA ⇌ Trans-Dec-2-enoyl-CoA + H2O in the cytosol. 3 hydroxyacyl CoA dehydratase 3 hydroxydecanoyl CoA (EC 4.2.1.17), encoded by PP_2136 or PP_2217.
- Dodecanoyl-CoA (n-C12:0CoA) + Flavin adenine dinucleotide oxidized ⇌ Trans-Dodec-2-enoyl-CoA + Flavin adenine dinucleotide reduced in the cytosol. acyl CoA dehydrogenase dodecanoyl CoA (EC 1.3.99.3), encoded by PP_1893.
- (S)-3-Hydroxydodecanoyl-CoA ⇌ Trans-Dodec-2-enoyl-CoA + H2O in the cytosol. 3 hydroxyacyl CoA dehydratase 3 hydroxydodecanoyl CoA (EC 4.2.1.17), encoded by PP_2217 or PP_2136.
- Flavin adenine dinucleotide oxidized + Tetradecanoyl-CoA (n-C14:0CoA) ⇌ Flavin adenine dinucleotide reduced + Trans-Tetradec-2-enoyl-CoA in the cytosol. acyl CoA dehydrogenase tetradecanoyl CoA (EC 1.3.99.3), encoded by PP_1893.
- (S)-3-Hydroxytetradecanoyl-CoA ⇌ H2O + Trans-Tetradec-2-enoyl-CoA in the cytosol. 3 hydroxyacyl CoA dehydratase 3 hydroxytetradecanoyl CoA (EC 4.2.1.17), encoded by PP_2217 or PP_2136.
- Flavin adenine dinucleotide oxidized + Stearoyl-CoA (n-C18:0CoA) ⇌ Flavin adenine dinucleotide reduced + Trans-Octadec-2-enoyl-CoA in the cytosol. acyl CoA dehydrogenase octadecanoyl CoA (EC 1.3.99.3), encoded by PP_1893 or PP_0368.
- (S)-3-Hydroxyoctadecanoyl-CoA ⇌ H2O + Trans-Octadec-2-enoyl-CoA in the cytosol. 3 hydroxyacyl CoA dehydratase 3 hydroxyoctadecanoyl CoA (EC 4.2.1.17), encoded by PP_2136 or PP_2217.
- (S)-3-Hydroxyhexadecanoyl-CoA ⇌ H2O + Trans-Hexadec-2-enoyl-CoA in the cytosol. 3 hydroxyacyl CoA dehydratase 3 hydroxyhexadecanoyl CoA (EC 4.2.1.17), encoded by PP_2217 or PP_2136.
- Flavin adenine dinucleotide oxidized + Palmitoyl-CoA (n-C16:0CoA) ⇌ Flavin adenine dinucleotide reduced + Trans-Hexadec-2-enoyl-CoA in the cytosol. acyl CoA dehydrogenase hexadecanoyl CoA (EC 1.3.99.3), encoded by PP_1893 or PP_0368.
- (S)-3-Hydroxyhexanoyl-CoA + Nicotinamide adenine dinucleotide → 3-Oxohexanoyl-CoA + H+ + Nicotinamide adenine dinucleotide - reduced in the cytosol. 3 hydroxyacyl CoA dehydrogenase 3 oxohexanoyl CoA (EC 1.1.1.35), encoded by PP_2136 or PP_2214.
- (S)-3-Hydroxyoctanoyl-CoA + Nicotinamide adenine dinucleotide → 3-Oxooctanoyl-CoA + H+ + Nicotinamide adenine dinucleotide - reduced in the cytosol. 3 hydroxyacyl CoA dehydrogenase 3 oxooctanoyl CoA (EC 1.1.1.35), encoded by PP_2136 or PP_2214.
- (S)-3-Hydroxydecanoyl-CoA + Nicotinamide adenine dinucleotide → 3-Oxodecanoyl-CoA + H+ + Nicotinamide adenine dinucleotide - reduced in the cytosol. 3 hydroxyacyl CoA dehydrogenase 3 oxodecanoyl CoA (EC 1.1.1.35), encoded by PP_2136 or PP_2214.
- (S)-3-Hydroxydodecanoyl-CoA + Nicotinamide adenine dinucleotide → 3-Oxododecanoyl-CoA + H+ + Nicotinamide adenine dinucleotide - reduced in the cytosol. 3 hydroxyacyl CoA dehydrogenase 3 oxododecanoyl CoA (EC 1.1.1.35), encoded by PP_2136 or PP_2214.
- (S)-3-Hydroxytetradecanoyl-CoA + Nicotinamide adenine dinucleotide → 3-Oxotetradecanoyl-CoA + H+ + Nicotinamide adenine dinucleotide - reduced in the cytosol. 3 hydroxyacyl CoA dehydrogenase 3 oxotetradecanoyl CoA (EC 1.1.1.35), encoded by PP_2136 or PP_2214.
- (S)-3-Hydroxyhexadecanoyl-CoA + Nicotinamide adenine dinucleotide → 3-Oxohexadecanoyl-CoA + H+ + Nicotinamide adenine dinucleotide - reduced in the cytosol. 3 hydroxyacyl CoA dehydrogenase 3 oxohexadecanoyl CoA (EC 1.1.1.35), encoded by PP_2136 or PP_2214.
- (S)-3-Hydroxyoctadecanoyl-CoA + Nicotinamide adenine dinucleotide → 3-Oxooctadecanoyl-CoA + H+ + Nicotinamide adenine dinucleotide - reduced in the cytosol. 3 hydroxyacyl CoA dehydrogenase 3 oxooctadecanoyl CoA (EC 1.1.1.35), encoded by PP_2136 or PP_2217.
- 3-Oxooctadecanoyl-CoA + Coenzyme A → Acetyl-CoA + Palmitoyl-CoA (n-C16:0CoA) in the cytosol. 3 ketoacyl CoA thiolase (EC 2.3.1.16), encoded by PP_2137.
- 2 Acetyl-CoA ⇌ Acetoacetyl-CoA + Coenzyme A in the cytosol. acetyl CoA C acetyltransferase (EC 2.3.1.9), encoded by PP_2051 or PP_3754 or 12633_01754 or 12633_04654.
- Acetoacetyl-CoA + Coenzyme A → 2 Acetyl-CoA in the cytosol. 3 ketoacyl CoA thiolase (EC 2.3.1.16), encoded by PP_2137.
- Acetyl-CoA + ATP + Bicarbonate → ADP + H+ + Malonyl CoA + Phosphate in the cytosol. acetyl CoA carboxylase (EC 6.4.1.2), encoded by (PP_1607 and PP_0559 and PP_0558 and PP_1996) or 12633_01178 or 12633_03665 or 12633_00640 or 12633_00639.
- Acyl carrier protein + Malonyl CoA ⇌ Coenzyme A + Malonyl-[acyl-carrier protein] in the cytosol. Malonyl CoA ACP transacylase (EC 2.3.1.39), encoded by PP_1915 and PP_1913.
- Acetyl-ACP + H+ + Malonyl-[acyl-carrier protein] → Acyl carrier protein + Acetoacetyl-ACP + CO2 in the cytosol. beta ketoacyl ACP synthase (EC 2.3.1.41), encoded by PP_4175.
- Acyl carrier protein + Acetyl-CoA ⇌ Acetyl-ACP + Coenzyme A in the cytosol. Acetyl CoA ACP transacylase (EC 2.3.1.38), encoded by PP_1915 and PP_4175.
- Acetyl-CoA + H+ + Malonyl-[acyl-carrier protein] → Acetoacetyl-ACP + CO2 + Coenzyme A in the cytosol. beta ketoacyl ACP synthase 2 (EC 2.3.1.180), encoded by PP_4379 or PP_4545.
- H+ + Malonyl-[acyl-carrier protein] → Acetyl-ACP + CO2 in the cytosol. Malonyl ACP decarboxylase (EC 2.3.1, 4.1.1.87), encoded by PP_4175.
- Acetyl-CoA + Oxalate → Acetate + Oxalyl-CoA in the cytosol. Acetyl-CoA:oxalate CoA-transferase, encoded by 12633_02083.
- Acetoacetyl-CoA + H+ + Nicotinamide adenine dinucleotide - reduced ⇌ (S)-3-Hydroxybutanoyl-CoA + Nicotinamide adenine dinucleotide in the cytosol. 3-hydroxyacyl-CoA dehydrogenase (acetoacetyl-CoA) (EC 1.1.1.35), encoded by fadB or fadJ.
- (S)-3-Hydroxybutanoyl-CoA + Nicotinamide adenine dinucleotide → Acetoacetyl-CoA + H+ + Nicotinamide adenine dinucleotide - reduced in the cytosol. 3 hydroxyacyl CoA dehydrogenase acetoacetyl CoA (EC 1.1.1.35), encoded by PP_2136 or PP_2214 or PP_3755.
- Hexadecenoyl-CoA (n-C16:1CoA) → Trans-Hexadec-2-enoyl-CoA in the cytosol. hexadecenoyl coa cis trans isomerization (EC 5.3.3.8), encoded by PP_2136. MetaNetX MNXR96941.
- Octadecenoyl-CoA (n-C18:1CoA) → Trans-Octadec-2-enoyl-CoA in the cytosol. Octadecenoyl coa cis trans isomerization (EC 5.3.3.8), encoded by PP_2136. MetaNetX MNXR96942.
- Tetradecenoyl-CoA (n-C14:1CoA) → Trans-Tetradec-2-enoyl-CoA in the cytosol. tetradecenoyl coa cis trans isomerization (EC 5.3.3.8), encoded by PP_2136. MetaNetX MNXR96940.
- 3-Hydroxypentoyl-CoA ⇌ H2O + Pent-2-enoyl-CoA in the cytosol. 3 hydroxyacyl CoA dehydratase 3 hydroxypentanoyl CoA (EC 4.2.1.17), encoded by PP_2136 or PP_2217. MetaNetX MNXR105198.